One subsystem of SRR9274985.asm1 (Gibbons-Lab/2021_microbiome_course_data), a genome-scale metabolic model of an organism or community that the file does not name: 32 reactions and 20 genes.
The model file names no subsystems; reactions are grouped by the subsystem or pathway that their identifiers have in BiGG, VMH, KEGG or MetaCyc, so a group may be only a fragment of its pathway.

1. Aminobutyraldehyde dehydrogenase, EC 1.2.1.-, 1.2.1.19, 1.2.1.3
   4-Aminobutanal + H2O + NAD+ -> 4-Aminobutanoate + 2 H+ + NADH  (cytosol)
   Genes: k141_36_26

2. 4-aminobutyrate transaminase, EC 2.6.1.19
   4-Aminobutanoate + 2-Oxoglutarate -> L-Glutamate + Succinic semialdehyde  (cytosol)
   Genes: k141_23_26 or k141_32_4

3. N-acetylglutamate synthase, EC 2.3.1.1
   Acetyl-CoA + L-Glutamate -> N-Acetyl-L-glutamate + CoA + H+  (cytosol)
   Genes: k141_23_24

4. Acetylglutamate kinase, EC 2.7.2.8
   N-Acetyl-L-glutamate + ATP -> N-Acetyl-L-glutamyl 5-phosphate + ADP  (cytosol)
   Genes: k141_23_25

5. N-acetyl-g-glutamyl-phosphate reductase, EC 1.2.1.38
   N-Acetyl-L-glutamate 5-semialdehyde + NADP+ + Phosphate <-> N-Acetyl-L-glutamyl 5-phosphate + H+ + NADPH  (cytosol)
   Genes: k141_23_23

6. Acetylornithine transaminase, EC 2.6.1.11
   N2-Acetyl-L-ornithine + 2-Oxoglutarate <-> N-Acetyl-L-glutamate 5-semialdehyde + L-Glutamate  (cytosol)
   Genes: k141_23_26

7. Glutamate 5-kinase, EC 2.7.2.11
   ATP + L-Glutamate -> ADP + L-Glutamate 5-phosphate  (cytosol)
   Genes: k141_51_6 or k141_77_9

8. Glutamate-5-semialdehyde dehydrogenase, EC 1.2.1.41
   L-Glutamate 5-phosphate + H+ + NADPH -> L-Glutamate 5-semialdehyde + NADP+ + Phosphate  (cytosol)
   Genes: k141_77_9

9. L-glutamate 5-semialdehyde dehydratase (spontaneous)
   L-Glutamate 5-semialdehyde -> 1-Pyrroline-5-carboxylate + H2O + H+  (cytosol)
   Genes: none (spontaneous)

10. Pyrroline-5-carboxylate reductase, EC 1.5.1.2
   1-Pyrroline-5-carboxylate + 2 H+ + NADPH -> NADP+ + L-Proline  (cytosol)
   Genes: k141_77_131

11. Pyrroline-5-carboxylate reductase(nadh), EC 1.5.1.2, 1.5.99.8
   1-Pyrroline-5-carboxylate + 2 H+ + NADH -> NAD+ + L-Proline  (cytosol)
   Genes: k141_77_131

12. Ornithine transaminase, EC 2.6.1.13
   2-Oxoglutarate + Ornithine <-> L-Glutamate 5-semialdehyde + L-Glutamate  (cytosol)
   Genes: k141_23_26

13. Glutamate 5 semialdehyde dehydrogenase, EC 1.2.1.41
   L-Glutamate 5-phosphate + H+ + NADH -> L-Glutamate 5-semialdehyde + NAD+ + Phosphate  (cytosol)
   Genes: k141_77_9

14. Succinate-semialdehyde dehydrogenase (NAD), EC 1.2.1.16, 1.2.1.24
   H2O + NAD+ + Succinic semialdehyde -> 2 H+ + NADH + Succinate  (cytosol)
   Genes: k141_36_26 or k141_72_24

15. Succinate-semialdehyde dehydrogenase (NADP), EC 1.2.1.16, 1.2.1.79
   H2O + NADP+ + Succinic semialdehyde -> 2 H+ + NADPH + Succinate  (cytosol)
   Genes: k141_36_26 or k141_72_24

16. Acetylornithine deacetylase, EC 3.5.1.14, 3.5.1.16
   N2-Acetyl-L-ornithine + H2O -> Acetate + Ornithine  (cytosol)
   Genes: k141_23_24

17. Ornithine carbamoyltransferase, EC 2.1.3.3
   Carbamoyl phosphate + Ornithine <-> L-Citrulline + H+ + Phosphate  (cytosol)
   Genes: k141_23_27

18. Argininosuccinate synthase, EC 6.3.4.5
   L-Aspartate + ATP + L-Citrulline -> AMP + N(omega)-(L-Arginino)succinate + H+ + Diphosphate  (cytosol)
   Genes: k141_23_29 or k141_23_30

19. Argininosuccinate lyase, EC 4.3.2.1
   N(omega)-(L-Arginino)succinate <-> L-Arginine + Fumarate  (cytosol)
   Genes: k141_23_29 or k141_23_30 or k141_40_32

20. L Arginine pyruvate transaminase, EC 2.6.1.84
   L-Arginine + Pyruvate <-> 2-Oxoarginine + L-Alanine  (cytosol)
   Genes: k141_64_4

21. Adenosylmethionine decarboxylase, EC 4.1.1.50
   S-Adenosyl-L-methionine + H+ -> S-Adenosylmethioninamine + CO2  (cytosol)

22. Spermidine synthase, EC 2.5.1.16
   S-Adenosylmethioninamine + Putrescine -> 5-Methylthioadenosine + H+ + Spermidine  (cytosol)

23. Methylthioadenosine nucleosidase, EC 3.2.2.16, 3.2.2.9
   5-Methylthioadenosine + H2O -> 5-Methylthio-D-ribose + Adenine  (cytosol)
   Genes: k141_68_38

24. 5-methylthioribose kinase, EC 2.7.1.100
   5-Methylthio-D-ribose + ATP -> 5-Methylthio-5-deoxy-D-ribose 1-phosphate + ADP + H+  (cytosol)

25. 5-methylthioribose-1-phosphate isomerase, EC 5.3.1.23
   5-Methylthio-5-deoxy-D-ribose 1-phosphate <-> 5-Methylthio-5-deoxy-D-ribulose 1-phosphate  (cytosol)

26. 5-Methylthio-5-deoxy-D-ribulose 1-phosphate dehydratase, EC 4.2.1.109
   5-Methylthio-5-deoxy-D-ribulose 1-phosphate -> 2,3-diketo-5-methylthio-1-phosphopentane + H2O  (cytosol)

27. Carbamoyl-phosphate synthase (glutamine-hydrolysing), EC 6.3.5.5
   2 ATP + L-Glutamine + H2O + Bicarbonate -> 2 ADP + Carbamoyl phosphate + L-Glutamate + 2 H+ + Phosphate  (cytosol)
   Genes: k141_31_26 or k141_31_27 or k141_84_10 or (k141_31_26 and k141_31_27)

28. L erythro 4 Hydroxyglutamate2 oxoglutarate aminotransferase, EC 2.6.1.23
   2-Oxoglutarate + L erythro 4 Hydroxyglutamate -> 4 Hydroxy 2 oxoglutarate + L-Glutamate  (cytosol)
   Genes: k141_51_5 or k141_64_4

29. L hydroxyproline reductase  NAD, EC 1.5.1.12, 1.5.1.2
   L 1 Pyrroline 3 hydroxy 5 carboxylate + 2 H+ + NADH -> Trans 4 Hydroxy L proline + NAD+  (cytosol)
   Genes: k141_77_131

30. L hydroxyproline reductase  NADP, EC 1.5.1.12, 1.5.1.2
   L 1 Pyrroline 3 hydroxy 5 carboxylate + 2 H+ + NADPH <-> Trans 4 Hydroxy L proline + NADP+  (cytosol)
   Genes: k141_77_131

31. Trans-4-Hydroxy-L-proline:NAD+ 5-oxidoreductase Arginine and proline metabolism EC:1.5.1.2, EC 1.5.1.12
   Trans 4 Hydroxy L proline + NAD+ <-> L 1 Pyrroline 3 hydroxy 5 carboxylate + 2 H+ + NADH  (cytosol)
   Genes: k141_77_131

32. L-1-pyrroline-3-hydroxy-5-carboxylate dehydrogenase, EC 1.2.1.88, 1.5.1.12
   L 1 Pyrroline 3 hydroxy 5 carboxylate + 2 H2O + NAD+ -> L erythro 4 Hydroxyglutamate + H+ + NADH  (cytosol)

Subsystem: Arginine and proline metabolism